Biosynthesis of secondary metabolites - Bacillus amyloliquefaciens LL3 (part 2 of 3)
KEGG pathway bql01110
Organism: Bacillus amyloliquefaciens LL3 (Prokaryotes > Bacteria > Bacilli > Bacillus)
Derived from the reference map by orthology, which does not show that the pathway is active here.

[Lysine biosynthesis, DAP aminotransferase pathway, aspartate => lysine (module M00527, partly present)]
Step 1: L-Aspartate <=> 4-Phospho-L-aspartate. Reaction R00480 (yclM, dapG, lysC), as in step 1 of module M00018.
Step 2: 4-Phospho-L-aspartate <=> L-Aspartate 4-semialdehyde. Reaction R02291 (asd), as in step 2 of module M00018.
Step 3: L-Aspartate 4-semialdehyde <=> (2S,4S)-4-Hydroxy-2,3,4,5-tetrahydrodipicolinate. L-Aspartate 4-semialdehyde + Pyruvate <=> (2S,4S)-4-Hydroxy-2,3,4,5-tetrahydrodipicolinate + H2O (R10147, EC 4.3.3.7). Catalysed by 4-hydroxy-tetrahydrodipicolinate synthase: dapA (LL3_01836).
Step 4: (2S,4S)-4-Hydroxy-2,3,4,5-tetrahydrodipicolinate <=> 2,3,4,5-Tetrahydrodipicolinate. 2,3,4,5-Tetrahydrodipicolinate + NAD+ + H2O <=> (2S,4S)-4-Hydroxy-2,3,4,5-tetrahydrodipicolinate + NADH + H+ (R04198, EC 1.17.1.8). Catalysed by 4-hydroxy-tetrahydrodipicolinate reductase: dapB (LL3_02432). Alternatively: 2,3,4,5-Tetrahydrodipicolinate + NADP+ + H2O <=> (2S,4S)-4-Hydroxy-2,3,4,5-tetrahydrodipicolinate + NADPH + H+ (R04199, EC 1.17.1.8). Catalysed by 4-hydroxy-tetrahydrodipicolinate reductase: dapB.
Step 5: 2,3,4,5-Tetrahydrodipicolinate <=> LL-2,6-Diaminoheptanedioate. Reaction R07613. No gene is listed for this step.
Step 6: LL-2,6-Diaminoheptanedioate <=> meso-2,6-Diaminoheptanedioate (R02735, EC 5.1.1.7). Catalysed by diaminopimelate epimerase: dapF (LL3_03295).
Step 7: meso-2,6-Diaminoheptanedioate <=> L-Lysine. meso-2,6-Diaminoheptanedioate <=> L-Lysine + CO2 (R00451, EC 4.1.1.20). Catalysed by diaminopimelate decarboxylase: lysA (LL3_02521).

[Tryptophan biosynthesis, chorismate => tryptophan (module M00023, partly present)]
Step 1: Chorismate <=> Anthranilate. Chorismate + Ammonia <=> Anthranilate + Pyruvate + H2O (R00985, EC 4.1.3.27). Catalysed by anthranilate synthase component I: trpE (LL3_02453). Alternatively: Chorismate + L-Glutamine <=> Anthranilate + Pyruvate + L-Glutamate (R00986, EC 4.1.3.27). Catalysed by anthranilate synthase component I: trpE.
Step 2: Anthranilate <=> N-(5-Phospho-D-ribosyl)anthranilate. N-(5-Phospho-D-ribosyl)anthranilate + Diphosphate <=> Anthranilate + 5-Phospho-alpha-D-ribose 1-diphosphate (R01073, EC 2.4.2.18). Catalysed by anthranilate phosphoribosyltransferase: trpD (LL3_02452).
Step 3: N-(5-Phospho-D-ribosyl)anthranilate <=> 1-(2-Carboxyphenylamino)-1-deoxy-D-ribulose 5-phosphate (R03509, EC 5.3.1.24). Catalysed by phosphoribosylanthranilate isomerase: trpF (LL3_02450).
Step 4: 1-(2-Carboxyphenylamino)-1-deoxy-D-ribulose 5-phosphate <=> Indoleglycerol phosphate. 1-(2-Carboxyphenylamino)-1-deoxy-D-ribulose 5-phosphate <=> Indoleglycerol phosphate + CO2 + H2O (R03508, EC 4.1.1.48). Catalysed by indole-3-glycerol phosphate synthase: trpC (LL3_02451).
Step 5: Indoleglycerol phosphate <=> L-Tryptophan. L-Serine + Indoleglycerol phosphate <=> L-Tryptophan + D-Glyceraldehyde 3-phosphate + H2O (R02722, EC 4.2.1.20). Catalysed by tryptophan synthase alpha chain: trpA (LL3_02448); tryptophan synthase beta chain: trpB (LL3_02449).

[Ornithine-ammonia cycle (module M00978, partly present)]
Step 1: Ammonia <=> L-Glutamine. ATP + L-Glutamate + Ammonia <=> ADP + Orthophosphate + L-Glutamine (R00253, EC 6.3.1.2). Catalysed by glutamine synthetase: glnA (LL3_01907).
Step 2: L-Glutamine <=> Carbamoyl phosphate. 2 ATP + L-Glutamine + HCO3- + H2O <=> 2 ADP + Orthophosphate + L-Glutamate + Carbamoyl phosphate (R00575, EC 6.3.5.5). Catalysed by carbamoyl-phosphate synthase large subunit: carB (LL3_01203), pyrA (LL3_01710); carbamoyl-phosphate synthase small subunit: carA (LL3_01202), pyrA (LL3_01709).
Step 3: Carbamoyl phosphate <=> L-Citrulline. Carbamoyl phosphate + L-Ornithine <=> Orthophosphate + L-Citrulline (R01398, EC 2.1.3.3). Catalysed by ornithine carbamoyltransferase: argF (LL3_01204).
Step 4: L-Citrulline <=> N-(L-Arginino)succinate. ATP + L-Citrulline + L-Aspartate <=> AMP + Diphosphate + N-(L-Arginino)succinate (R01954, EC 6.3.4.5). Catalysed by argininosuccinate synthase: argG (LL3_03023).
Step 5: N-(L-Arginino)succinate <=> L-Arginine. N-(L-Arginino)succinate <=> Fumarate + L-Arginine (R01086, EC 4.3.2.1). Catalysed by argininosuccinate lyase: argH (LL3_03022).
Step 6: L-Arginine <=> CO2 + Ammonia. Reaction R13308. No gene is listed for this step.

[Glyoxylate cycle (module M00012, partly present)]
Step 1: Acetyl-CoA + Oxaloacetate <=> Citrate. Citrate + CoA <=> Acetyl-CoA + H2O + Oxaloacetate (R00351, EC 2.3.3.1, 2.3.3.5). Catalysed by citrate synthase: citA (LL3_01026), LL3_02600; 2-methylcitrate synthase: citZ (LL3_03002).
Step 2: Citrate <=> cis-Aconitate. Citrate <=> cis-Aconitate + H2O (R01325, EC 4.2.1.3). Catalysed by aconitate hydratase A / 2-methylisocitrate dehydratase: citB (LL3_01972).
Step 3: cis-Aconitate <=> Isocitrate. Isocitrate <=> cis-Aconitate + H2O (R01900, EC 4.2.1.3). Catalysed by aconitate hydratase A / 2-methylisocitrate dehydratase: citB.
Step 4: Isocitrate <=> Glyoxylate. Reaction R00479. No gene is listed for this step.
Step 5: Acetyl-CoA + Glyoxylate => (S)-Malate. Reaction R00472 or R00473 then R10612. No gene is listed for this step.
Step 6: (S)-Malate <=> Oxaloacetate. (S)-Malate + NAD+ <=> Oxaloacetate + NADH + H+ (R00342, EC 1.1.1.37). Catalysed by malate dehydrogenase: mdh (LL3_03000).

[Phenylalanine biosynthesis, chorismate => phenylpyruvate => phenylalanine (module M00024, partly present)]
Step 1: Chorismate <=> Prephenate (R01715, EC 5.4.99.5). Catalysed by chorismate mutase: aroH (LL3_02454); chorismate mutase: yszB (LL3_02876); 3-deoxy-7-phosphoheptulonate synthase / chorismate mutase: aroA.
Step 2: Prephenate <=> Phenylpyruvate. Prephenate <=> Phenylpyruvate + H2O + CO2 (R01373, EC 4.2.1.51). Catalysed by prephenate dehydratase: pheA (LL3_02875).
Step 3: Phenylpyruvate <=> L-Phenylalanine. L-Phenylalanine + 2-Oxoglutarate <=> Phenylpyruvate + L-Glutamate (R00694, EC 2.6.1.1, 2.6.1.9). Catalysed by aspartate aminotransferase: aspB (LL3_02418); histidinol-phosphate aminotransferase: hisC; aspartate aminotransferase: yhdR (LL3_01036).

[Further reactions]
  3-Oxo-OPC8-CoA <=> OPC6-CoA. OPC6-CoA + Acetyl-CoA <=> CoA + 3-Oxo-OPC8-CoA (R07891, EC 2.3.1.16). Catalysed by acetyl-CoA acyltransferase: fadA (LL3_03403).
  3-Oxo-OPC6-CoA <=> OPC4-CoA. OPC4-CoA + Acetyl-CoA <=> CoA + 3-Oxo-OPC6-CoA (R07895, EC 2.3.1.16). Catalysed by acetyl-CoA acyltransferase: fadA.
  3-Oxo-OPC4-CoA <=> (+)-7-Isojasmonic acid CoA. (+)-7-Isojasmonic acid CoA + Acetyl-CoA <=> CoA + 3-Oxo-OPC4-CoA (R07899, EC 2.3.1.16). Catalysed by acetyl-CoA acyltransferase: fadA.
  Geranylgeranyl diphosphate <=> Prephytoene diphosphate. 2 Geranylgeranyl diphosphate <=> Diphosphate + Prephytoene diphosphate (R02065, EC 2.5.1.32). Catalysed by 15-cis-phytoene synthase: yisP (LL3_01168).
  Prephytoene diphosphate <=> 15-cis-Phytoene. Prephytoene diphosphate <=> Diphosphate + 15-cis-Phytoene (R04218, EC 2.5.1.32). Catalysed by 15-cis-phytoene synthase: yisP.
  Acetyl-CoA <=> Acetoacetyl-CoA. 2 Acetyl-CoA <=> CoA + Acetoacetyl-CoA (R00238, EC 2.3.1.16, 2.3.1.9). Catalysed by acetyl-CoA C-acetyltransferase: yhfS (LL3_01121), mmgA (LL3_02603); acetyl-CoA acyltransferase: fadA.
  trans-Anhydromevalonate 5-phosphate <=> Isopentenyl phosphate. trans-Anhydromevalonate 5-phosphate <=> Isopentenyl phosphate + CO2 (R12895, EC 4.1.1.126). Catalysed by flavin prenyltransferase: bsdB (LL3_00333).
  Glycolate + Oxygen <=> Glyoxylate + Hydrogen peroxide (R00475, EC 1.1.3.15). Catalysed by glycolate dehydrogenase FAD-linked subunit: glcD (LL3_02958); glycolate dehydrogenase iron-sulfur subunit: glcF (LL3_02959).
  Hydrogen peroxide <=> Oxygen. 2 Hydrogen peroxide <=> Oxygen + 2 H2O (R00009, EC 1.11.1.6). Catalysed by catalase: katA (LL3_00959), katX (LL3_04024), katE (LL3_04052).
  Glycine <=> L-Serine. 5,10-Methylenetetrahydrofolate + Glycine + H2O <=> Tetrahydrofolate + L-Serine (R00945, EC 2.1.2.1). Catalysed by glycine hydroxymethyltransferase: glyA (LL3_03838).
  Hydroxypyruvate <=> D-Glycerate. D-Glycerate + NAD+ <=> Hydroxypyruvate + NADH + H+ (R01388, EC 1.1.1.81). Catalysed by glyoxylate/hydroxypyruvate/2-ketogluconate reductase: yvcT (LL3_03608).
  Hydroxypyruvate <=> D-Glycerate. D-Glycerate + NADP+ <=> Hydroxypyruvate + NADPH + H+ (R01392, EC 1.1.1.79, 1.1.1.81). Catalysed by glyoxylate/hydroxypyruvate/2-ketogluconate reductase: yvcT.
  Glycine <=> Ammonia. Glycine + Tetrahydrofolate + NAD+ <=> 5,10-Methylenetetrahydrofolate + Ammonia + CO2 + NADH + H+ (R01221, EC 1.4.1.27). Catalysed by glycine cleavage system P protein (glycine dehydrogenase) subunit 1: gcvP (LL3_02652); glycine cleavage system P protein (glycine dehydrogenase) subunit 2: gcvP (LL3_02651); dihydrolipoyl dehydrogenase: acoL (LL3_00840), pdhD (LL3_01567), lpdV (LL3_02592); glycine cleavage system T protein (aminomethyltransferase): gcvT (LL3_02653); glycine cleavage system H protein: yusH (LL3_03400).
  4-Hydroxy-3-polyprenylbenzoate <=> 2-Polyprenylphenol. 2-Polyprenylphenol + CO2 <=> 4-Hydroxy-3-polyprenylbenzoate (R04985, EC 4.1.1.98). Catalysed by flavin prenyltransferase: bsdB.
  2-Methoxy-6-all-trans-polyprenyl-1,4-benzoquinol <=> 5-Methoxy-2-methyl-3-(all-trans-polyprenyl)benzene-1,4-diol. S-Adenosyl-L-methionine + 2-Methoxy-6-all-trans-polyprenyl-1,4-benzoquinol <=> S-Adenosyl-L-homocysteine + 5-Methoxy-2-methyl-3-(all-trans-polyprenyl)benzene-1,4-diol (R09737, EC 2.1.1.201). Catalysed by demethylmenaquinone methyltransferase / 2-methoxy-6-polyprenyl-1,4-benzoquinol methylase: menH.
  D-Fructose 6-phosphate <=> D-Mannose 6-phosphate. D-Mannose 6-phosphate <=> D-Fructose 6-phosphate (R00772, EC 5.3.1.8). Catalysed by mannose-6-phosphate isomerase: manA (LL3_02790), yvyI (LL3_03712), gmuF (LL3_04022).
  Anthraniloyl-CoA <=> 2-Methylquinolin-4-ol. Anthraniloyl-CoA + 2 Malonyl-CoA <=> 2-Methylquinolin-4-ol + 3 CO2 + 3 CoA (R12049, EC 2.3.1.-). Catalysed by acyl carrier protein: acpA (LL3_01752).
  Indoleglycerol phosphate <=> Indole. Indoleglycerol phosphate <=> Indole + D-Glyceraldehyde 3-phosphate (R02340, EC 4.2.1.20). Catalysed by tryptophan synthase alpha chain: trpA; tryptophan synthase beta chain: trpB.
  L-Methionine <=> S-Adenosyl-L-methionine. Orthophosphate + Diphosphate + S-Adenosyl-L-methionine <=> ATP + L-Methionine + H2O (R00177, EC 2.5.1.6). Catalysed by S-adenosylmethionine synthetase: metK (LL3_03134).
  L-4-Hydroxyphenylglycine + L-Arginine + L-Serine <=> Nocardicin G. 5 ATP + 3 L-4-Hydroxyphenylglycine + L-Arginine + L-Serine + H2O <=> 5 AMP + 5 Diphosphate + Nocardicin G + L-4-Hydroxyphenylglycyl-L-arginine (R10880). Catalysed by MbtH protein: LL3_03264.
  Fe-coproporphyrin III <=> Heme. Fe-coproporphyrin III + 2 Hydrogen peroxide <=> Heme + 2 CO2 + 4 H2O (R11522, EC 1.3.98.5). Catalysed by hydrogen peroxide-dependent heme synthase: ywfI (LL3_03911).
  L-Arogenate <=> L-Phenylalanine. L-Arogenate <=> L-Phenylalanine + H2O + CO2 (R00691, EC 4.2.1.51). Catalysed by prephenate dehydratase: pheA.
  Cadaverine => N-Hydroxycadaverine. Cadaverine + FADH2 + Oxygen <=> N-Hydroxycadaverine + FAD + H2O (R13598, EC 1.14.13.-). Catalysed by putrescine/cadaverine/1,3-diaminopropane N-hydroxylase: LL3_01069.
  trans,trans-Farnesyl diphosphate <=> di-trans,poly-cis-Undecaprenyl diphosphate. trans,trans-Farnesyl diphosphate + 8 Isopentenyl diphosphate <=> di-trans,poly-cis-Undecaprenyl diphosphate + 8 Diphosphate (R06447, EC 2.5.1.31). Catalysed by undecaprenyl diphosphate synthase: uppS (LL3_01813).
  trans,trans-Farnesyl diphosphate <=> all-trans-Heptaprenyl diphosphate. trans,trans-Farnesyl diphosphate + 4 Isopentenyl diphosphate <=> all-trans-Heptaprenyl diphosphate + 4 Diphosphate (R09247, EC 2.5.1.30). Catalysed by heptaprenyl diphosphate synthase component 1: hepS (LL3_02461); heptaprenyl diphosphate synthase component 2: hepT (LL3_02459).
  Acyl-carrier protein + Malonyl-CoA <=> Malonyl-[acyl-carrier protein]. Malonyl-CoA + Acyl-carrier protein <=> CoA + Malonyl-[acyl-carrier protein] (R01626, EC 2.3.1.39). Catalysed by [acyl-carrier-protein] S-malonyltransferase: fabD (LL3_01750), ituD (LL3_02003).
  Acetyl-CoA <=> Malonyl-CoA. ATP + Acetyl-CoA + HCO3- <=> ADP + Orthophosphate + Malonyl-CoA (R00742, EC 6.4.1.2). Catalysed by acetyl-CoA carboxylase, biotin carboxylase subunit: yngH (LL3_02022), accC (LL3_02630); acetyl-CoA carboxylase carboxyl transferase subunit alpha: accA (LL3_03008); acetyl-CoA carboxylase carboxyl transferase subunit beta: accD (LL3_03009); acetyl-CoA carboxylase biotin carboxyl carrier protein: LL3_02021, accB (LL3_02631).
  Acetaldehyde <=> Acetate. Acetaldehyde + NAD+ + H2O <=> Acetate + NADH + H+ (R00710, EC 1.2.1.3). Catalysed by aldehyde dehydrogenase (NAD+): dhaS (LL3_02102), aldX (LL3_04121).
  Acetate <=> Acetyl-CoA. ATP + Acetate + CoA <=> AMP + Diphosphate + Acetyl-CoA (R00235, EC 6.2.1.1). Catalysed by acetyl-CoA synthetase: ytcI (LL3_03034), acsA (LL3_03058).
  Propanoyl-CoA + Acetyl-CoA <=> 2-Methylacetoacetyl-CoA. Propanoyl-CoA + Acetyl-CoA <=> CoA + 2-Methylacetoacetyl-CoA (R00927, EC 2.3.1.16). Catalysed by acetyl-CoA acyltransferase: fadA.
  Malonyl-CoA <=> Dodecanoyl-[acyl-carrier protein]. Malonyl-CoA + Acetyl-CoA <=> Dodecanoyl-[acyl-carrier protein] (R11671). Catalysed by 3-oxoacyl-[acyl-carrier protein] reductase: fabG (LL3_01751), ymfI (LL3_01847), ytkK (LL3_03020); enoyl-[acyl-carrier protein] reductase I: fabI (LL3_01253); [acyl-carrier-protein] S-malonyltransferase: fabD, ituD.
  L-Aspartate <=> Oxaloacetate. L-Aspartate + 2-Oxoglutarate <=> Oxaloacetate + L-Glutamate (R00355, EC 2.6.1.1). Catalysed by aspartate aminotransferase: aspB; aspartate aminotransferase: yhdR.
  Oxaloacetate <=> Phosphoenolpyruvate. ATP + Oxaloacetate <=> ADP + Phosphoenolpyruvate + CO2 (R00341, EC 4.1.1.49). Catalysed by phosphoenolpyruvate carboxykinase (ATP): pckA (LL3_03135).
  Glycerone phosphate <=> sn-Glycerol 1-phosphate. sn-Glycerol 1-phosphate + NAD+ <=> Glycerone phosphate + NADH + H+ (R05679, EC 1.1.1.261). Catalysed by glycerol-1-phosphate dehydrogenase [NAD(P)+]: araM (LL3_02965).
  sn-Glycerol 1-phosphate <=> Heptaprenylglyceryl phosphate. sn-Glycerol 1-phosphate + all-trans-Heptaprenyl diphosphate <=> Heptaprenylglyceryl phosphate + Diphosphate (R12699, EC 2.5.1.-). Catalysed by heptaprenylglyceryl phosphate synthase: pcrB (LL3_00704).
  Heptaprenylglycerol <=> Diacetylheptaprenylglycerol. Heptaprenylglycerol + 2 Acetyl-CoA <=> Diacetylheptaprenylglycerol + 2 CoA (R12701, EC 2.3.1.-). Catalysed by heptaprenylglycerol acetyltransferase: yvoF (LL3_03634).
  Glycerone phosphate <=> sn-Glycerol 1-phosphate. sn-Glycerol 1-phosphate + NADP+ <=> Glycerone phosphate + NADPH + H+ (R05680, EC 1.1.1.261). Catalysed by glycerol-1-phosphate dehydrogenase [NAD(P)+]: araM.
  Pyruvate <=> Phosphoenolpyruvate. ATP + Pyruvate <=> ADP + Phosphoenolpyruvate (R00200, EC 2.7.1.40). Catalysed by pyruvate kinase: pyk (LL3_03006).
  Pyruvate <=> Acetyl-CoA. Pyruvate + CoA + NAD+ <=> Acetyl-CoA + CO2 + NADH + H+ (R00209, EC 1.2.1.104). Catalysed by pyruvate dehydrogenase E1 component subunit alpha: pdhA (LL3_01564); pyruvate dehydrogenase E1 component subunit beta: pdhB (LL3_01565); dihydrolipoyl dehydrogenase: acoL, pdhD, lpdV; pyruvate dehydrogenase E2 component (dihydrolipoyllysine-residue acetyltransferase): acoC (LL3_00839), pdhC (LL3_01566).
  4-Coumarate <=> 4-Hydroxystyrene. 4-Coumarate <=> 4-Hydroxystyrene + CO2 (R02952, EC 4.1.1.102). Catalysed by flavin prenyltransferase: bsdB.
  L-Tyrosine <=> 3-(4-Hydroxyphenyl)pyruvate. L-Tyrosine + 2-Oxoglutarate <=> 3-(4-Hydroxyphenyl)pyruvate + L-Glutamate (R00734, EC 2.6.1.1, 2.6.1.9). Catalysed by aspartate aminotransferase: aspB; histidinol-phosphate aminotransferase: hisC; aspartate aminotransferase: yhdR.
  Dimethylallyl diphosphate <=> tRNA containing 6-isopentenyladenosine. Dimethylallyl diphosphate + tRNA adenine <=> Diphosphate + tRNA containing 6-isopentenyladenosine (R01122, EC 2.5.1.75). Catalysed by tRNA dimethylallyltransferase: miaA (LL3_01893).
  Dimethylallyl diphosphate <=> 1-Hydroxy-2-methyl-2-butenyl 4-diphosphate. Dimethylallyl diphosphate + 2 Oxidized ferredoxin + H2O <=> 1-Hydroxy-2-methyl-2-butenyl 4-diphosphate + 2 Reduced ferredoxin + 2 H+ (R08210, EC 1.17.7.4). Catalysed by 4-hydroxy-3-methylbut-2-en-1-yl diphosphate reductase: ispH.
  Menaquinone <=> Menaquinol. Menaquinone + H+ + NADH <=> Menaquinol + NAD+ (R02964, EC 1.6.5.2). Catalysed by NAD(P)H dehydrogenase (quinone): LL3_00855; NAD(P)H dehydrogenase (quinone): yhcB (LL3_00984).
  Isochorismate <=> (2S,3S)-2,3-Dihydro-2,3-dihydroxybenzoate. Isochorismate + H2O <=> (2S,3S)-2,3-Dihydro-2,3-dihydroxybenzoate + Pyruvate (R03037, EC 3.3.2.1). Catalysed by bifunctional isochorismate lyase / aryl carrier protein: dhbB (LL3_03266).
  (2S,3S)-2,3-Dihydro-2,3-dihydroxybenzoate <=> 2,3-Dihydroxybenzoate. (2S,3S)-2,3-Dihydro-2,3-dihydroxybenzoate + NAD+ <=> 2,3-Dihydroxybenzoate + NADH + H+ (R01505, EC 1.3.1.28). Catalysed by 2,3-dihydro-2,3-dihydroxybenzoate dehydrogenase: dhbA (LL3_03269).
  2,3-Dihydroxybenzoate <=> Enterochelin. 6 ATP + 3 2,3-Dihydroxybenzoate + 3 L-Serine <=> Enterochelin + 6 AMP + 6 Diphosphate (R07644, EC 6.3.2.14). Catalysed by bifunctional isochorismate lyase / aryl carrier protein: dhbB; 2,3-dihydroxybenzoate---[aryl-carrier protein] ligase: dhbE (LL3_03267).
  Phylloquinol <=> Phylloquinone. Phylloquinone + NADH + H+ <=> Phylloquinol + NAD+ (R03816, EC 1.6.5.2). Catalysed by NAD(P)H dehydrogenase (quinone): LL3_00855; NAD(P)H dehydrogenase (quinone): yhcB.
  (S)-2-Acetolactate <=> (R)-Acetoin. (S)-2-Acetolactate <=> (R)-Acetoin + CO2 (R02948, EC 4.1.1.5). Catalysed by acetolactate decarboxylase: alsD (LL3_03741).
  L-Valine <=> 3-Methyl-2-oxobutanoic acid. L-Valine + H2O + NAD+ <=> 3-Methyl-2-oxobutanoic acid + Ammonia + NADH + H+ (R01434, EC 1.4.1.9). Catalysed by leucine dehydrogenase: bcd (LL3_02594).
  L-Isoleucine <=> (S)-3-Methyl-2-oxopentanoic acid. L-Isoleucine + NAD+ + H2O <=> (S)-3-Methyl-2-oxopentanoic acid + Ammonia + NADH + H+ (R02196, EC 1.4.1.9). Catalysed by leucine dehydrogenase: bcd.
  2-Oxoglutarate <=> Succinyl-CoA. 2-Oxoglutarate + CoA + NAD+ <=> Succinyl-CoA + CO2 + NADH + H+ (R08549, EC 1.2.1.105). Catalysed by 2-oxoglutarate dehydrogenase E1 component: odhA (LL3_02109); dihydrolipoyl dehydrogenase: acoL, pdhD, lpdV; 2-oxoglutarate dehydrogenase E2 component (dihydrolipoamide succinyltransferase): odhB (LL3_02108).
  L-Glutamate <=> 2-Oxoglutarate. 2 L-Glutamate + NADP+ <=> L-Glutamine + 2-Oxoglutarate + NADPH + H+ (R00114, EC 1.4.1.13). Catalysed by glutamate synthase (NADPH) large chain: gltA (LL3_02044); glutamate synthase (NADPH) small chain: gltB (LL3_02043).
  L-Glutamate <=> L-Glutamyl 5-phosphate. ATP + L-Glutamate <=> ADP + L-Glutamyl 5-phosphate (R00239, EC 2.7.2.11). Catalysed by glutamate 5-kinase: proB (LL3_01411), proJ (LL3_02046).
  L-Glutamate <=> N-Acetyl-L-glutamate. Acetyl-CoA + L-Glutamate <=> CoA + N-Acetyl-L-glutamate (R00259, EC 2.3.1.1). Catalysed by glutamate N-acetyltransferase / amino-acid N-acetyltransferase: argJ (LL3_01199).
  N-Acetyl-L-glutamate <=> N-Acetyl-L-glutamate 5-phosphate. ATP + N-Acetyl-L-glutamate <=> ADP + N-Acetyl-L-glutamate 5-phosphate (R02649, EC 2.7.2.8). Catalysed by acetylglutamate kinase: argB (LL3_01200).
  Uroporphyrinogen I <=> Coproporphyrinogen I. Uroporphyrinogen I <=> Coproporphyrinogen I + 4 CO2 (R04972, EC 4.1.1.37). Catalysed by uroporphyrinogen decarboxylase: hemE.
  Coproporphyrinogen III <=> Coproporphyrin III. Coproporphyrinogen III + 3 Oxygen <=> Coproporphyrin III + 3 Hydrogen peroxide (R04178, EC 1.3.3.15). Catalysed by protoporphyrinogen/coproporphyrinogen III oxidase: hemY.
  Heme <=> Heme O. Heme + H2O + trans,trans-Farnesyl diphosphate <=> Heme O + Diphosphate (R07411, EC 2.5.1.141). Catalysed by heme o synthase: LL3_00852, LL3_00853, ctaB (LL3_01643).
  Heme O <=> Heme A. Heme O + H2O + 2 Acceptor <=> Heme A + 2 Reduced acceptor (R07412, EC 1.17.99.9). Catalysed by heme a synthase: ctaA (LL3_01642).
  Heme <=> 5-Oxo-delta-bilirubin. Heme + 5 Reduced acceptor + 4 Oxygen <=> 5-Oxo-delta-bilirubin + Fe2+ + Formaldehyde + 5 Acceptor + 4 H2O (R10468, EC 1.14.99.48). Catalysed by heme oxygenase (staphylobilin-producing): yetG (LL3_00735).
  3-Phospho-D-glycerate <=> 3-Phospho-D-glyceroyl phosphate. ATP + 3-Phospho-D-glycerate <=> ADP + 3-Phospho-D-glyceroyl phosphate (R01512, EC 2.7.2.3). Catalysed by phosphoglycerate kinase: pgk (LL3_03539).
  3-Phospho-D-glycerate <=> 3-Phosphonooxypyruvate. 3-Phospho-D-glycerate + NAD+ <=> 3-Phosphonooxypyruvate + NADH + H+ (R01513, EC 1.1.1.95). Catalysed by D-3-phosphoglycerate dehydrogenase / 2-oxoglutarate reductase: yoaD (LL3_02066), serA (LL3_02492).
  L-Serine <=> Pyruvate. L-Serine <=> Pyruvate + Ammonia (R00220, EC 4.3.1.17, 4.3.1.19). Catalysed by L-serine dehydratase: sdaA (LL3_01745), sdaA (LL3_01746); threonine dehydratase: ilvA (LL3_02182).
  L-Serine <=> O-Phospho-L-serine. O-Phospho-L-serine + H2O <=> L-Serine + Orthophosphate (R00582, EC 3.1.3.3). Catalysed by phosphoserine phosphatase: ysaA (LL3_02981).
  O-Phospho-L-serine <=> 3-Phosphonooxypyruvate. O-Phospho-L-serine + 2-Oxoglutarate <=> 3-Phosphonooxypyruvate + L-Glutamate (R04173, EC 2.6.1.52). Catalysed by phosphoserine aminotransferase: serC (LL3_01092).
  L-Cystathionine <=> L-Cysteine. L-Cystathionine + H2O <=> L-Cysteine + Ammonia + 2-Oxobutanoate (R01001, EC 4.4.1.1). Catalysed by cystathionine gamma-lyase / homocysteine desulfhydrase: mccB (LL3_02811).
  L-Cystathionine <=> L-Homocysteine. L-Cystathionine + H2O <=> L-Homocysteine + Ammonia + Pyruvate (R01286, EC 4.4.1.13). Catalysed by cysteine-S-conjugate beta-lyase: metC (LL3_01276); cysteine-S-conjugate beta-lyase: patB (LL3_03213).
  L-Homocysteine <=> L-Methionine. 5-Methyltetrahydrofolate + L-Homocysteine <=> Tetrahydrofolate + L-Methionine (R00946, EC 2.1.1.13). Catalysed by methionine synthase / methylenetetrahydrofolate reductase (NADH): yitJ (LL3_01179).
  2-(2'-Methylthio)ethylmalic acid <=> 3-(2'-Methylthio)ethylmalic acid (R08620, EC 4.2.1.170). Catalysed by 3-isopropylmalate/(R)-2-methylmalate dehydratase large subunit: leuC.
  2-Oxo-5-methylthiopentanoic acid <=> Homomethionine. 2-Oxo-5-methylthiopentanoic acid + L-Amino acid <=> Homomethionine + 2-Oxo acid (R08622, EC 2.6.1.-). Catalysed by branched-chain amino acid aminotransferase: ybgE, ilvK.
  L-Homocysteine <=> L-Methionine. 5-Methyltetrahydropteroyltri-L-glutamate + L-Homocysteine <=> Tetrahydropteroyltri-L-glutamate + L-Methionine (R04405, EC 2.1.1.14). Catalysed by 5-methyltetrahydropteroyltriglutamate--homocysteine methyltransferase: metE (LL3_01423).
  L-Homocysteine <=> L-Methionine. S-Methyl-L-methionine + L-Homocysteine <=> 2 L-Methionine (R11063, EC 2.1.1.10). Catalysed by homocysteine S-methyltransferase: ybgG (LL3_00227).
  D-Glycerate <=> 2-Phospho-D-glycerate. D-Glycerate + ATP <=> 2-Phospho-D-glycerate + ADP (R08572, EC 2.7.1.165). Catalysed by glycerate 2-kinase: glxK (LL3_00014).
  2-Phospho-D-glycerate <=> Phosphoenolpyruvate. 2-Phospho-D-glycerate <=> Phosphoenolpyruvate + H2O (R00658, EC 4.2.1.11). Catalysed by enolase 1/2/3: eno (LL3_03536).
  2-Phospho-D-glycerate <=> 3-Phospho-D-glycerate (R01518, EC 5.4.2.12). Catalysed by 2,3-bisphosphoglycerate-independent phosphoglycerate mutase: pgm (LL3_03537).
  Ammonia <=> L-Glutamine. L-Glutamine + H2O <=> L-Glutamate + Ammonia (R00256, EC 3.5.1.2, 6.3.5.5). Catalysed by glutaminase: ybgJ (LL3_00229), glsB (LL3_01638); carbamoyl-phosphate synthase large subunit: carB, pyrA; carbamoyl-phosphate synthase small subunit: carA, pyrA; phosphoribosylformylglycinamidine synthase subunit PurQ / glutaminase: purQ (LL3_00689).
  L-Proline <=> (S)-1-Pyrroline-5-carboxylate. L-Proline + NAD+ <=> (S)-1-Pyrroline-5-carboxylate + NADH + H+ (R01248, EC 1.5.1.2). Catalysed by pyrroline-5-carboxylate reductase: proH (LL3_02047), proI (LL3_02566).
  L-Proline <=> (S)-1-Pyrroline-5-carboxylate. L-Proline + NADP+ <=> (S)-1-Pyrroline-5-carboxylate + NADPH + H+ (R01251, EC 1.5.1.2). Catalysed by pyrroline-5-carboxylate reductase: proH, proI.
  L-Proline <=> (S)-1-Pyrroline-5-carboxylate. L-Proline + Quinone <=> (S)-1-Pyrroline-5-carboxylate + Hydroquinone (R01253, EC 1.5.5.2). Catalysed by proline dehydrogenase: ycgM (LL3_00301), fadM (LL3_03406).
  ATP + Glycerol <=> ADP + sn-Glycerol 3-phosphate (R00847, EC 2.7.1.30). Catalysed by glycerol kinase: glpK (LL3_01010).
  Links Glycerol and Glycerone. Glycerol + NAD+ <=> Glycerone + NADH + H+ (R01034, EC 1.1.1.6). Catalysed by glycerol dehydrogenase: LL3_00531.
  Links D-Glyceraldehyde and D-Glycerate. D-Glyceraldehyde + NAD+ + H2O <=> D-Glycerate + NADH + H+ (R01752, EC 1.2.1.3). Catalysed by aldehyde dehydrogenase (NAD+): dhaS, aldX.
  CDP-diacylglycerol <=> Phosphatidylserine. CDP-diacylglycerol + L-Serine <=> CMP + Phosphatidylserine (R01800, EC 2.7.8.8). Catalysed by CDP-diacylglycerol---serine O-phosphatidyltransferase: pssA (LL3_00218).
  Phosphatidylserine <=> Phosphatidylethanolamine. Phosphatidylserine <=> Phosphatidylethanolamine + CO2 (R02055, EC 4.1.1.65). Catalysed by phosphatidylserine decarboxylase: psd (LL3_00220).
  Phosphatidate <=> CDP-diacylglycerol. CTP + Phosphatidate <=> Diphosphate + CDP-diacylglycerol (R01799, EC 2.7.7.41). Catalysed by phosphatidate cytidylyltransferase: cdsA (LL3_01814).
  Phosphatidate <=> 1-Acyl-sn-glycerol 3-phosphate. Phosphatidate + CoA <=> 1-Acyl-sn-glycerol 3-phosphate + Acyl-CoA (R02241, EC 2.3.1.51). Catalysed by 1-acyl-sn-glycerol-3-phosphate acyltransferase: plsC (LL3_01033), ypkP (LL3_02185).
